One subsystem of Path2Models BMID000000142675, a genome-scale metabolic model of Propionibacterium propionicum (strain F0230a): 24 reactions and 12 genes.
The model assigns no subsystems; reactions are grouped by the KEGG pathway of their KEGG reaction, so a group may be only a fragment of its pathway. Arrows are two-way because the pipeline did not curate directions.

- H2O + citraconate(2-) <=> D-erythro-3-methylmalate(2-) in the intracellular. R03898 (EC 4.2.1.35), encoded by HMPREF9154_1354 or HMPREF9154_1355.
- NADH(2-) + CO(2) + 2-oxobutanoate <=> D-erythro-3-methylmalate(2-) + NAD(+) in the intracellular. (2R,3S)-3-methylmalate:NAD+ oxidoreductase (EC 1.1.1.85, 1.1.1.n5), encoded by HMPREF9154_1342.
- H(+) + NADH(2-) + (2S)-2-isopropyl-3-oxosuccinate(2-) <=> NAD(+) + (2R,3S)-3-isopropylmalate(2-) in the intracellular. 3-Isopropylmalate:NAD+ oxidoreductase (EC 1.1.1.85), encoded by HMPREF9154_1342.
- (2R,3S)-3-isopropylmalate(2-) <=> 2-isopropylmaleate(2-) + H2O in the intracellular. 3-Isopropylmalate hydro-lyase (EC 4.2.1.33), encoded by HMPREF9154_1354 or HMPREF9154_1355.
- (2S)-2-isopropylmalate(2-) <=> 2-isopropylmaleate(2-) + H2O in the intracellular. 2-Isopropylmalate hydro-lyase (EC 4.2.1.33), encoded by HMPREF9154_1354 or HMPREF9154_1355.
- H(+) + NADH(2-) + NH4(+) + 4-methyl-2-oxopentanoate <=> L-leucine zwitterion + H2O + NAD(+) in the intracellular. L-leucine:NAD+ oxidoreductase (deaminating) (EC 1.4.1.9), encoded by HMPREF9154_2147 or HMPREF9154_3102.
- 4-methyl-2-oxopentanoate + L-glutamate <=> L-leucine zwitterion + 2-oxoglutarate in the intracellular. L-Leucine:2-oxoglutarate aminotransferase (EC 2.6.1.42, 2.6.1.6, 2.6.1.67), encoded by HMPREF9154_2147 or HMPREF9154_3102.
- 3-methyl-2-oxobutanoate + L-glutamate <=> L-valine zwitterion + 2-oxoglutarate in the intracellular. L-Valine:2-oxoglutarate aminotransferase (EC 2.6.1.42, 2.6.1.6), encoded by HMPREF9154_2147 or HMPREF9154_3102.
- 2-oxoglutarate + L-isoleucine zwitterion <=> (S)-3-methyl-2-oxovalerate + L-glutamate in the intracellular. L-Isoleucine:2-oxoglutarate aminotransferase (EC 2.6.1.42, 2.6.1.67), encoded by HMPREF9154_2147 or HMPREF9154_3102.
- H2O + (S)-3-methyl-2-oxovalerate <=> (2R,3R)-2,3-dihydroxy-3-methylpentanoate in the intracellular. (R)-2,3-Dihydroxy-3-methylpentanoate hydro-lyase (EC 4.2.1.9), encoded by HMPREF9154_1953.
- H(+) + (R)-3-hydroxy-3-methyl-2-oxopentanoate + NADPH <=> (2R,3R)-2,3-dihydroxy-3-methylpentanoate + NADP(+) in the intracellular. (R)-2,3-Dihydroxy-3-methylpentanoate:NADP+ oxidoreductase (isomerizing) (EC 1.1.1.86), encoded by HMPREF9154_1337.
- H(+) + 3-hydroxy-3-methyl-2-oxobutanoate + NADPH <=> NADP(+) + 2,3-dihydroxy-3-methylbutanoate in the intracellular. (R)-2,3-Dihydroxy-3-methylbutanoate:NADP+ oxidoreductase (isomerizing) (EC 1.1.1.86), encoded by HMPREF9154_1337.
- 2,3-dihydroxy-3-methylbutanoate <=> H2O + 3-methyl-2-oxobutanoate in the intracellular. 2,3-Dihydroxy-3-methylbutanoate hydro-lyase (EC 4.2.1.9), encoded by HMPREF9154_1953.
- H2O + acetyl-CoA(4-) + 3-methyl-2-oxobutanoate <=> H(+) + CoA + (2S)-2-isopropylmalate(2-) in the intracellular. acetyl-CoA:3-methyl-2-oxobutanoate C-acetyltransferase (thioester-hydrolysing, carboxymethyl-forming) (EC 2.3.3.13, 4.1.3.12), encoded by HMPREF9154_1716.
- 3-methyl-2-oxobutanoate + L-alanine zwitterion <=> L-valine zwitterion + pyruvate in the intracellular. L-Valine:pyruvate aminotransferase (EC 2.6.1.66), encoded by HMPREF9154_2147 or HMPREF9154_3102.
- H(+) + 2-oxobutanoate + pyruvate <=> (S)-2-hydroxy-2-ethyl-3-oxobutanoate + CO(2) in the intracellular. pyruvate:2-oxobutanoate acetaldehydetransferase (decarboxylating) (EC 2.2.1.6, 4.1.3.18), encoded by HMPREF9154_1335 or HMPREF9154_1336 or HMPREF9154_1966.
- (S)-2-hydroxy-2-ethyl-3-oxobutanoate <=> (R)-3-hydroxy-3-methyl-2-oxopentanoate in the intracellular. (S)-2-Aceto-2-hydroxybutanoate:NADP+ oxidoreductase (isomerizing) (EC 1.1.1.86, 5.4.99.3), encoded by HMPREF9154_1337.
- H(+) + 2 pyruvate <=> CO(2) + 2-acetyllactate in the intracellular. pyruvate:pyruvate acetaldehydetransferase (decarboxylating) (EC 2.2.1.6, 4.1.3.18), encoded by HMPREF9154_1335 or HMPREF9154_1336 or HMPREF9154_1966.
- 3-hydroxy-3-methyl-2-oxobutanoate <=> 2-acetyllactate in the intracellular. 2-Acetolactate methylmutase (EC 1.1.1.86, 5.4.99.3), encoded by HMPREF9154_1337.
- H(+) + (2S)-2-isopropyl-3-oxosuccinate(2-) <=> CO(2) + 4-methyl-2-oxopentanoate in the intracellular. R01652 (EC 1.1.1.85), encoded by HMPREF9154_1342.
- H(+) + NADH(2-) + NH4(+) + 3-methyl-2-oxobutanoate <=> L-valine zwitterion + H2O + NAD(+) in the intracellular. L-Valine:NAD+ oxidoreductase(deaminating) (EC 1.4.1.23, 1.4.1.9), encoded by HMPREF9154_2147 or HMPREF9154_3102.
- H2O + L-isoleucine zwitterion + NAD(+) <=> H(+) + NADH(2-) + NH4(+) + (S)-3-methyl-2-oxovalerate in the intracellular. L-Isoleucine:NAD+ oxidoreductase(deaminating) (EC 1.4.1.9), encoded by HMPREF9154_2147 or HMPREF9154_3102.
- NH4(+) + 2-oxobutanoate <=> L-threonine zwitterion in the intracellular. L-threonine ammonia-lyase (2-oxobutanoate-forming) (EC 4.3.1.19), encoded by HMPREF9154_2677.
- H2O + citraconate(2-) <=> D-citramalate(2-) in the intracellular. (R)-2-Methylmalate hydro-lyase (EC 4.2.1.35), encoded by HMPREF9154_1354 or HMPREF9154_1355.

Genes: HMPREF9154_2677, HMPREF9154_2147, HMPREF9154_3102, HMPREF9154_1354, HMPREF9154_1355, HMPREF9154_1342, HMPREF9154_1337, HMPREF9154_1716, HMPREF9154_1953, HMPREF9154_1335, HMPREF9154_1336, HMPREF9154_1966

Subsystem: Valine, leucine and isoleucine biosynthesis